One subsystem of Path2Models BMID000000140270, a genome-scale metabolic model of Erwinia pyrifoliae (strain Ep1/96): 97 reactions and 77 genes.
The model assigns no subsystems; reactions are grouped by the KEGG pathway of their KEGG reaction, so a group may be only a fragment of its pathway. Arrows are two-way because the pipeline did not curate directions.

1. ATP:pyruvate 2-O-phosphotransferase, EC 2.7.1.40
   pyruvate + ATP <-> H(+) + ADP + phosphoenolpyruvate  (intracellular)
   Genes: EpC_15730 or EpC_19010 or EpC_10420 or EpC_19120

2. GTP:pyruvate 2-O-phosphotransferase, EC 2.7.1.40
   H(+) + pyruvate + GTP <-> H(+) + GDP(2-) + phosphoenolpyruvate  (intracellular)
   Genes: EpC_15730 or EpC_19010 or EpC_10420

3. 2'-Deoxyguanosine 5'-diphosphate:oxidized-thioredoxin 2'-oxidoreductase, EC 1.17.4.1
   thioredoxin + GDP(2-) <-> thioredoxin disulfide + H2O + dGDP  (intracellular)
   Genes: EpC_09150 or EpC_09160 or EpC_12810 or EpC_12820

4. ATP:dGMP phosphotransferase, EC 2.7.4.12, 2.7.4.8
   dGDP + ADP <-> ATP + dGMP(2-)  (intracellular)
   Genes: EpC_00440

5. 2'-Deoxyguanosine 5'-monophosphate phosphohydrolase, EC 3.1.3.2, 3.1.3.31, 3.1.3.5, 3.1.3.6, 3.6.1.11
   H2O + dGMP(2-) <-> 2'-deoxyguanosine + phosphate  (intracellular)
   Genes: EpC_06130 or EpC_12570 or EpC_25690 or EpC_28190

6. Deoxyguanosine:orthophosphate ribosyltransferase, EC 2.4.2.1, 2.4.2.4
   guanine + 2-deoxy-alpha-D-ribose 1-phosphate(2-) <-> 2'-deoxyguanosine + phosphate  (intracellular)
   Genes: EpC_06640

7. dGTP triphosphohydrolase, EC 3.1.5.1
   H2O + dGTP(3-) <-> H(+) + triphosphate(4-) + 2'-deoxyguanosine  (intracellular)
   Genes: EpC_08630

8. ATP:deoxyguanosine 5'-phosphotransferase, EC 2.7.1.113, 2.7.1.74
   H(+) + dGMP(2-) + ADP <-> ATP + 2'-deoxyguanosine  (intracellular)
   Genes: EpC_06130 or EpC_12570 or EpC_25690 or EpC_28190

9. 2'-Deoxyguanosine 5'-triphosphate diphosphohydrolase, EC 3.5.4.25, 3.6.1.-, 3.6.1.19, 3.6.1.23, 3.6.1.55, 3.6.1.56
   H2O + dGTP(3-) <-> H(+) + diphosphate(3-) + dGMP(2-)  (intracellular)
   Genes: EpC_29920

10. 5-phosphoribosylamine:diphosphate phospho-alpha-D-ribosyltransferase (glutamate-amidating), EC 2.4.2.14
   H2O + L-glutamine zwitterion + 5-phosphoribosyl diphosphate <-> diphosphate(3-) + 5-phosphonato-D-ribosylaminium(1-) + L-glutamate  (intracellular)
   Genes: EpC_12320

11. Xanthosine-5'-phosphate:L-glutamine amido-ligase (AMP-forming), EC 6.3.4.1, 6.3.5.2
   H2O + 5'-xanthylate(2-) + ATP + L-glutamine zwitterion <-> 2 H(+) + diphosphate(3-) + GMP(3-) + AMP + L-glutamate  (intracellular)
   Genes: EpC_10570

12. 5'-Phosphoribosylformylglycinamide:L-glutamine amido-ligase (ADP-forming), EC 6.3.5.3
   H2O + ATP + L-glutamine zwitterion + N(2)-formyl-N(1)-(5-phospho-D-ribosyl)glycinamide(2-) <-> H(+) + 2-(Formamido)-N1-(5-prime-phosphoribosyl)acetamidine + ADP + L-glutamate + phosphate  (intracellular)
   Genes: EpC_10160

13. 2-(Formamido)-N1-(5-phosphoribosyl)acetamidine cyclo-ligase (ADP-forming), EC 6.3.3.1
   H(+) + ATP + 2-(Formamido)-N1-(5-prime-phosphoribosyl)acetamidine <-> H(+) + 5-amino-1-(5-phosphonato-D-ribosyl)imidazol-3-ium + ADP + phosphate  (intracellular)
   Genes: EpC_10870

14. 5-amino-1-(5-phospho-D-ribosyl)imidazole:carbon-dioxide ligase (ADP-forming), EC 6.3.4.18
   2 H(+) + 5-carboxylatoamino-1-(5-O-phosphonato-D-ribosyl)imidazole(3-) + ADP + phosphate <-> ATP + 5-amino-1-(5-phosphonato-D-ribosyl)imidazol-3-ium + bicarbonate  (intracellular)
   Genes: EpC_25550

15. inosine-5'-phosphate:NADP+ oxidoreductase (aminating), EC 1.6.6.8, 1.7.1.7
   2 H(+) + GMP(3-) + NADPH <-> IMP(2-) + NH4(+) + NADP(+)  (intracellular)
   Genes: EpC_07760

16. IMP:L-aspartate ligase (GDP-forming), EC 6.3.4.4
   H(+) + IMP(2-) + L-aspartate(1-) + GTP <-> 2 H(+) + GDP(2-) + N(6)-(1,2-dicarboxylatoethyl)-AMP(4-) + phosphate  (intracellular)
   Genes: EpC_05040

17. N6-(1,2-dicarboxyethyl)AMP AMP-lyase (fumarate-forming), EC 4.3.2.2
   AMP + fumarate(2-) <-> N(6)-(1,2-dicarboxylatoethyl)-AMP(4-)  (intracellular)
   Genes: EpC_20930

18. ATP:GMP phosphotransferase, EC 2.7.4.8
   H(+) + GMP(3-) + ATP <-> GDP(2-) + ADP  (intracellular)
   Genes: EpC_00440

19. guanosine-3',5'-bis(diphosphate) 3'-diphosphohydrolase, EC 3.1.7.2
   H(+) + guanosine 3',5'-bis(diphosphate) + H2O <-> diphosphate(3-) + GDP(2-)  (intracellular)
   Genes: EpC_00420

20. polyribonucleotide:phosphate guanylyltransferase, EC 2.7.7.8
   A 3'-phosphopolynucleotide + phosphate <-> GDP(2-) + A 3'-phosphopolynucleotide  (intracellular)
   Genes: EpC_03650

21. polyribonucleotide:phosphate adenylyltransferase, EC 2.7.7.8
   A 3'-phosphopolynucleotide + phosphate <-> A 3'-phosphopolynucleotide + ADP  (intracellular)
   Genes: EpC_03650

22. ATP:polynucleotide adenylyltransferase, EC 2.7.7.19, 2.7.7.48, 2.7.7.6
   ATP + A 3'-phosphopolynucleotide <-> diphosphate(3-) + A 3'-phosphopolynucleotide  (intracellular)
   Genes: EpC_00430 or EpC_02480 or EpC_02490 or EpC_33500

23. GTP:RNA guanylyltransferase (DNA-directed), EC 2.7.7.48, 2.7.7.6
   A 3'-phosphopolynucleotide + GTP <-> diphosphate(3-) + A 3'-phosphopolynucleotide  (intracellular)
   Genes: EpC_00430 or EpC_02480 or EpC_02490 or EpC_33500

24. ATP diphosphate-lyase (cyclizing; 3',5'-cyclic-AMP-forming), EC 4.6.1.1
   ATP <-> diphosphate(3-) + 3',5'-cyclic AMP(1-)  (intracellular)
   Genes: EpC_02010

25. Deoxyadenosine 5'-triphosphate:DNA deoxynucleotidyltransferase (DNA-directed), EC 2.7.7.7
   diphosphate(3-) + DNA <-> dATP + DNA  (intracellular)
   Genes: EpC_00250 or EpC_03830 or EpC_06110 or EpC_08840 or EpC_15800 or EpC_21420 or EpC_24840 or EpC_25870 or EpC_27600 or EpC_36690

26. 2'-Deoxyadenosine 5'-triphosphate:oxydized-thioredoxin 2'-oxidoreductase, EC 1.17.4.2
   thioredoxin + ATP <-> thioredoxin disulfide + H2O + dATP  (intracellular)
   Genes: EpC_03730

27. ATP:dADP phosphotransferase, EC 2.7.4.6
   ATP + dADP <-> dATP + ADP  (intracellular)
   Genes: EpC_10420 or EpC_15730 or EpC_19010

28. dATP:pyruvate 2-O-phosphotransferase, EC 2.7.1.40
   pyruvate + dATP <-> H(+) + dADP + phosphoenolpyruvate  (intracellular)
   Genes: EpC_15730 or EpC_19010 or EpC_10420

29. 2'-Deoxyadenosine 5'-diphosphate:oxidized-thioredoxin 2'-oxidoreductase, EC 1.17.4.1
   thioredoxin + ADP <-> thioredoxin disulfide + H2O + dADP  (intracellular)
   Genes: EpC_09150 or EpC_09160 or EpC_12810 or EpC_12820

30. ATP:dAMP phosphotransferase, EC 2.7.4.11, 2.7.4.3
   dADP + ADP <-> ATP + dAMP  (intracellular)
   Genes: EpC_25750

31. 2'-Deoxyadenosine 5'-monophosphate phosphohydrolase, EC 3.1.3.5
   H2O + dAMP <-> 2'-deoxyadenosine + phosphate  (intracellular)
   Genes: EpC_06130 or EpC_12570 or EpC_25690 or EpC_28190

32. Deoxyadenosine aminohydrolase, EC 3.5.4.17, 3.5.4.4
   H(+) + H2O + 2'-deoxyadenosine <-> NH4(+) + 2'-deoxyinosine  (intracellular)
   Genes: EpC_18540

33. Deoxyinosine:orthophosphate ribosyltransferase, EC 2.4.2.1, 2.4.2.4
   hypoxanthine + 2-deoxy-alpha-D-ribose 1-phosphate(2-) <-> phosphate + 2'-deoxyinosine  (intracellular)
   Genes: EpC_06640

34. allantoate amidinohydrolase (decarboxylating), EC 3.5.3.9
   2 H(+) + H2O + allantoate <-> CO(2) + NH4(+) + (S)-2-ureidoglycine  (intracellular)
   Genes: EpC_27400

35. 2-oxo-4-hydroxy-4-carboxy-5-ureidoimidazoline decarboxylase, EC 4.1.1.-, 4.1.1.n1
   H(+) + 5-hydroxy-2-oxo-4-ureido-2,5-dihydro-1H-imidazole-5-carboxylate <-> CO(2) + Allantoin  (intracellular)
   Genes: EpC_27390

36. Allantoin amidohydrolase, EC 3.5.2.5
   H2O + Allantoin <-> H(+) + allantoate  (intracellular)
   Genes: EpC_27550

37. (S)(+)-Allantoin racemase, EC 5.1.99.3
   Allantoin <-> Allantoin  (intracellular)
   Genes: EpC_27560

38. Adenosine aminohydrolase, EC 3.5.4.4
   H(+) + H2O + adenosine <-> NH4(+) + inosine  (intracellular)
   Genes: EpC_18540

39. ATP:inosine 5'-phosphotransferase, EC 2.7.1.73
   H(+) + IMP(2-) + ADP <-> ATP + inosine  (intracellular)
   Genes: EpC_25730

40. Inosine 5'-monophosphate phosphohydrolase, EC 3.1.3.1, 3.1.3.31, 3.1.3.5
   inosine + phosphate <-> IMP(2-) + H2O  (intracellular)
   Genes: EpC_06130 or EpC_12570 or EpC_25690 or EpC_28190

41. IMP:NAD+ oxidoreductase, EC 1.1.1.205
   H(+) + NADH(2-) + 5'-xanthylate(2-) <-> IMP(2-) + H2O + NAD(+)  (intracellular)
   Genes: EpC_10560

42. IMP:diphosphate phospho-D-ribosyltransferase, EC 2.4.2.8
   hypoxanthine + 5-phosphoribosyl diphosphate <-> diphosphate(3-) + IMP(2-)  (intracellular)
   Genes: EpC_08350

43. Inosine 5'-triphosphate pyrophosphohydrolase, EC 3.6.1.-, 3.6.1.19, 3.6.1.8
   H2O + ITP(3-) <-> H(+) + diphosphate(3-) + IMP(2-)  (intracellular)
   Genes: EpC_28410 or EpC_29920

44. IMP 1,2-hydrolase (decyclizing), EC 2.1.2.3, 3.5.4.10
   IMP(2-) + H2O <-> 5-formamido-1-(5-phospho-D-ribosyl)imidazole-4-carboxamide(2-)  (intracellular)
   Genes: EpC_02700

45. 10-Formyltetrahydrofolate:5'-phosphoribosyl-5-amino-4-imidazolecarboxamide formyltransferase, EC 2.1.2.3
   10-formyltetrahydrofolate(2-) + 5-amino-1-(5-phospho-D-ribosyl)imidazole-4-carboxamide(2-) <-> 5-formamido-1-(5-phospho-D-ribosyl)imidazole-4-carboxamide(2-) + (6S)-5,6,7,8-tetrahydrofolate  (intracellular)
   Genes: EpC_02700 or EpC_10860 or EpC_15750

46. 5-formaminoimidazole-4-carboxamide-1-beta-D-ribofuranosyl 5'-monophosphate synthetase, EC 6.3.4.-
   ATP + 5-amino-1-(5-phospho-D-ribosyl)imidazole-4-carboxamide(2-) + formate <-> 5-formamido-1-(5-phospho-D-ribosyl)imidazole-4-carboxamide(2-) + ADP + phosphate  (intracellular)
   Genes: EpC_02700

47. 10-Formyltetrahydrofolate:5'-phosphoribosylglycinamide formyltransferase, EC 2.1.2.2
   H(+) + N(2)-formyl-N(1)-(5-phospho-D-ribosyl)glycinamide(2-) + (6S)-5,6,7,8-tetrahydrofolate <-> 10-formyltetrahydrofolate(2-) + N(1)-(5-phospho-D-ribosyl)glycinamide(1-)  (intracellular)
   Genes: EpC_10860 or EpC_15750 or EpC_02700

48. 5-Phospho-D-ribosylamine:glycine ligase (ADP-forming), EC 6.3.4.13
   H(+) + N(1)-(5-phospho-D-ribosyl)glycinamide(1-) + ADP + phosphate <-> glycine + ATP + 5-phosphonato-D-ribosylaminium(1-)  (intracellular)
   Genes: EpC_02690

49. 5'-Inosinate phosphoribohydrolase, EC 3.2.2.12
   hypoxanthine + D-ribose 5-phosphate <-> IMP(2-) + H2O  (intracellular)
   Genes: EpC_08350

50. AMP:diphosphate phospho-D-ribosyltransferase, EC 2.4.2.7, 2.4.2.8
   adenine + 5-phosphoribosyl diphosphate <-> diphosphate(3-) + AMP  (intracellular)
   Genes: EpC_25880

51. Xanthosine-5'-phosphate:ammonia ligase (AMP-forming), EC 6.3.4.1, 6.3.5.2
   2 H(+) + diphosphate(3-) + GMP(3-) + AMP <-> NH4(+) + 5'-xanthylate(2-) + ATP  (intracellular)
   Genes: EpC_10570

52. Guanine aminohydrolase, EC 3.5.4.3
   H(+) + H2O + guanine <-> NH4(+) + 9H-xanthine  (intracellular)
   Genes: EpC_18410

53. Xanthosine:orthophosphate ribosyltransferase, EC 2.4.2.-, 2.4.2.1
   9H-xanthine + alpha-D-ribose 1-phosphate(2-) <-> xanthosine + phosphate  (intracellular)
   Genes: EpC_06640

54. Xanthosine 5'-phosphate phosphohydrolase, EC 3.1.3.5
   H2O + 5'-xanthylate(2-) <-> xanthosine + phosphate  (intracellular)
   Genes: EpC_06130 or EpC_12570 or EpC_25690 or EpC_28190

55. XMP:pyrophosphate phosphoribosyltransferase, EC 2.4.2.22, 2.4.2.8
   9H-xanthine + 5-phosphoribosyl diphosphate <-> diphosphate(3-) + 5'-xanthylate(2-)  (intracellular)
   Genes: EpC_08350 or EpC_27200

56. GMP:diphosphate 5-phospho-alpha-D-ribosyltransferase, EC 2.4.2.22, 2.4.2.7, 2.4.2.8
   guanine + 5-phosphoribosyl diphosphate <-> diphosphate(3-) + GMP(3-)  (intracellular)
   Genes: EpC_08350 or EpC_27200 or EpC_25880

57. Guanosine 5'-monophosphate phosphohydrolase, EC 3.1.3.1, 3.1.3.2, 3.1.3.25, 3.1.3.31, 3.1.3.5, 3.1.3.6, 3.6.1.11
   guanosine + phosphate <-> GMP(3-) + H2O  (intracellular)
   Genes: EpC_06130 or EpC_12570 or EpC_25690 or EpC_28190

58. ATP:guanosine 5'-phosphotransferase, EC 2.7.1.73
   H(+) + GMP(3-) + ADP <-> ATP + guanosine  (intracellular)
   Genes: EpC_25730

59. guanosine:phosphate alpha-D-ribosyltransferase, EC 2.4.2.1, 2.4.2.15
   guanine + alpha-D-ribose 1-phosphate(2-) <-> guanosine + phosphate  (intracellular)
   Genes: EpC_06640

60. GTP diphosphohydrolase (diphosphate-forming), EC 3.5.4.25, 3.6.1.19, 3.6.1.55, 3.6.1.8, 3.6.1.9
   H2O + GTP <-> H(+) + diphosphate(3-) + GMP(3-)  (intracellular)
   Genes: EpC_28410 or EpC_29920

61. Deoxyguanosine 5'-triphosphate:DNA deoxynucleotidyltransferase (DNA-directed), EC 2.7.7.7
   diphosphate(3-) + DNA <-> dGTP(3-) + DNA  (intracellular)
   Genes: EpC_00250 or EpC_03830 or EpC_06110 or EpC_08840 or EpC_15800 or EpC_21420 or EpC_24840 or EpC_25870 or EpC_27600 or EpC_36690

62. ATP:dGDP phosphotransferase, EC 2.7.4.6
   H(+) + ATP + dGDP <-> dGTP(3-) + ADP  (intracellular)
   Genes: EpC_10420 or EpC_15730 or EpC_19010

63. 2'-Deoxyguanosine 5'-triphosphate:oxydized-thioredoxin 2'-oxidoreductase, EC 1.17.4.2
   thioredoxin + GTP <-> thioredoxin disulfide + H2O + dGTP(3-)  (intracellular)
   Genes: EpC_03730

64. dGTP:pyruvate 2-O-phosphotransferase, EC 2.7.1.40
   pyruvate + dGTP(3-) <-> H(+) + dGDP + phosphoenolpyruvate  (intracellular)
   Genes: EpC_15730 or EpC_19010 or EpC_10420

65. ATP:sulfate adenylyltransferase, EC 2.7.7.4
   H(+) + ATP + sulfate <-> diphosphate(3-) + adenosine 5'-phosphosulfate  (intracellular)
   Genes: EpC_28260 or EpC_28270

66. ATP:adenylylsulfate 3'-phosphotransferase, EC 2.7.1.25
   H(+) + 3'-phosphoadenosine-5'-phosphosulfate + ADP <-> adenosine 5'-phosphosulfate + ATP  (intracellular)
   Genes: EpC_28250 or EpC_05190

67. XTP pyrophosphohydrolase, EC 3.6.1.-, 3.6.1.19
   H(+) + diphosphate(3-) + 5'-xanthylate(2-) <-> XTP(3-) + H2O  (intracellular)
   Genes: EpC_29920

68. ATP diphosphohydrolase (diphosphate-forming), EC 3.6.1.8, 6.5.1.1, 6.5.1.3
   H2O + ATP <-> H(+) + diphosphate(3-) + AMP  (intracellular)
   Genes: EpC_28410

69. 2'-Deoxyinosine-5'-triphosphate pyrophosphohydrolase, EC 3.6.1.-, 3.6.1.19
   dITP + H2O <-> H(+) + diphosphate(3-) + dIMP  (intracellular)
   Genes: EpC_29920

70. GTP diphosphate-lyase (cyclizing; 3',5'-cyclic-GMP-forming), EC 4.6.1.1, 4.6.1.2
   diphosphate(3-) + 3',5'-cyclic GMP(1-) <-> GTP  (intracellular)
   Genes: EpC_02010

71. 1-(5'-Phosphoribosyl)-5-amino-4-imidazolecarboxamide:pyrophosphate phosphoribosyltransferase, EC 2.4.2.7
   5-phosphoribosyl diphosphate + 5-amino-4-imidazolecarboxyamide <-> diphosphate(3-) + 5-amino-1-(5-phospho-D-ribosyl)imidazole-4-carboxamide(2-)  (intracellular)
   Genes: EpC_25880

72. 1-(5'-Phosphoribosyl)-5-amino-4-(N-succinocarboxamide)-imidazole AMP-lyase, EC 4.3.2.2
   (2S)-2-[5-amino-1-(5-O-phosphonato-beta-D-ribosyl)imidazole-4-carboxamido]succinate <-> 5-amino-1-(5-phospho-D-ribosyl)imidazole-4-carboxamide(2-) + fumarate(2-)  (intracellular)
   Genes: EpC_20930

73. urate,NADH:oxygen oxidoreductase (5-hydroxyisourate forming), EC 1.14.13.113
   H(+) + NADH(2-) + dioxygen + 7,9-dihydro-1H-purine-2,6,8(3H)-trione <-> 5-hydroxyisouric acid + H2O + NAD(+)  (intracellular)
   Genes: EpC_18390

74. 5-hydroxyisourate amidohydrolase, EC 3.5.2.17
   H(+) + 5-hydroxy-2-oxo-4-ureido-2,5-dihydro-1H-imidazole-5-carboxylate <-> 5-hydroxyisouric acid + H2O  (intracellular)
   Genes: EpC_27380

75. Urate:oxygen oxidoreductase, EC 1.7.3.3
   H2O + dioxygen + 7,9-dihydro-1H-purine-2,6,8(3H)-trione <-> 5-hydroxyisouric acid + hydrogen peroxide  (intracellular)
   Genes: EpC_18390

76. inosine:phosphate alpha-D-ribosyltransferase, EC 2.4.2.1, 2.4.2.15, 2.4.2.44
   hypoxanthine + alpha-D-ribose 1-phosphate(2-) <-> inosine + phosphate  (intracellular)
   Genes: EpC_06640

77. Deoxyadenosine:orthophosphate ribosyltransferase, EC 2.4.2.1, 2.4.2.4
   adenine + 2-deoxy-alpha-D-ribose 1-phosphate(2-) <-> 2'-deoxyadenosine + phosphate  (intracellular)
   Genes: EpC_06640

78. ATP:deoxyadenosine 5'-phosphotransferase, EC 2.7.1.74, 2.7.1.76
   H(+) + dAMP + ADP <-> ATP + 2'-deoxyadenosine  (intracellular)
   Genes: EpC_06130 or EpC_12570 or EpC_25690 or EpC_28190

79. ATP:GDP phosphotransferase, EC 2.7.4.6, 2.7.4.8
   H(+) + GTP + ADP <-> ATP + GDP(2-)  (intracellular)
   Genes: EpC_10420 or EpC_15730 or EpC_19010

80. ATP:D-ribose-5-phosphate diphosphotransferase, EC 2.7.6.1
   H(+) + AMP + 5-phosphoribosyl diphosphate <-> ATP + D-ribose 5-phosphate  (intracellular)
   Genes: EpC_19720

81. D-Ribose 1,5-phosphomutase, EC 5.4.2.2, 5.4.2.7
   alpha-D-ribose 1-phosphate(2-) <-> D-ribose 5-phosphate  (intracellular)
   Genes: EpC_06630 or EpC_24560

82. AMP phosphoribohydrolase, EC 3.2.2.4
   adenine + D-ribose 5-phosphate <-> AMP + H2O  (intracellular)
   Genes: EpC_14420

83. ADP-ribose ribophosphohydrolase, EC 3.6.1.-, 3.6.1.13, 3.6.1.21, 3.6.1.53
   H2O + ADP-D-ribose <-> 2 H(+) + AMP + D-ribose 5-phosphate  (intracellular)
   Genes: EpC_04370 or EpC_34220

84. 1-(5-Phosphoribosyl)-5-amino-4-carboxyimidazole:L-aspartate ligase (ADP-forming), EC 6.3.2.6
   H(+) + (2S)-2-[5-amino-1-(5-O-phosphonato-beta-D-ribosyl)imidazole-4-carboxamido]succinate + ADP + phosphate <-> ATP + L-aspartate(1-) + 5-amino-1-(5-phosphonato-D-ribosyl)imidazole-4-carboxylate  (intracellular)
   Genes: EpC_10990

85. 5-carboxyamino-1-(5-phospho-D-ribosyl)imidazole carboxymutase, EC 5.4.99.18
   5-amino-1-(5-phosphonato-D-ribosyl)imidazole-4-carboxylate <-> 5-carboxylatoamino-1-(5-O-phosphonato-D-ribosyl)imidazole(3-)  (intracellular)
   Genes: EpC_25540

86. ATP:ADP phosphatransferase, EC 2.4.2.12, 2.7.4.6, 3.6.4.10
   ATP + ADP <-> ATP + ADP  (intracellular)
   Genes: EpC_10420 or EpC_15730 or EpC_19010

87. ATP:AMP phosphotransferase, EC 2.7.4.3
   AMP + ATP <-> 2 ADP  (intracellular)
   Genes: EpC_25750

88. ATP:IDP phosphotransferase, EC 2.7.4.6
   H(+) + ATP + IDP <-> ITP(3-) + ADP  (intracellular)
   Genes: EpC_10420

89. guanosine 3'-diphosphate 5'-triphosphate 5'-phosphohydrolase, EC 3.6.1.11, 3.6.1.40
   2 H(+) + guanosine 3',5'-bis(diphosphate) + phosphate <-> H(+) + guanosine 3'-diphosphate 5'-triphosphate + H2O  (intracellular)
   Genes: EpC_01810 or EpC_10810

90. ATP:GTP 3'-diphosphotransferase, EC 2.7.6.5
   H(+) + AMP + guanosine 3'-diphosphate 5'-triphosphate <-> ATP + GTP  (intracellular)
   Genes: EpC_28420

91. P1,P4-bis(5'-adenosyl)-tetraphosphate nucleotidebisphosphohydrolase, EC 3.6.1.41
   2 H(+) + 2 ADP <-> P(1),P(4)-bis(5'-adenosyl) tetraphosphate(4-) + H2O  (intracellular)
   Genes: EpC_07090

92. ATP phosphohydrolase, EC 3.6.3.6
   H2O + ATP <-> H(+) + ADP + phosphate  (intracellular)
   Genes: EpC_28410

93. ATP:dIDP phosphotransferase, EC 2.7.4.6
   dIDP + ATP <-> dITP + ADP  (intracellular)
   Genes: EpC_10420

94. ATP:adenosine 5'-phosphotransferase, EC 2.7.1.20, 2.7.1.74
   H(+) + AMP + ADP <-> adenosine + ATP  (intracellular)
   Genes: EpC_06130 or EpC_12570 or EpC_25690 or EpC_28190

95. Adenosine 5'-monophosphate phosphohydrolase, EC 3.1.3.1, 3.1.3.2, 3.1.3.31, 3.1.3.5, 3.1.3.6, 3.6.1.11, 3.6.1.5, 3.6.1.9
   adenosine + phosphate <-> AMP + H2O  (intracellular)
   Genes: EpC_06130 or EpC_12570 or EpC_25690 or EpC_28190

96. Adenosine:phosphate alpha-D-ribosyltransferase, EC 2.4.2.1, 2.4.2.28
   adenosine + phosphate <-> adenine + alpha-D-ribose 1-phosphate(2-)  (intracellular)
   Genes: EpC_06640

97. Adenosine ribohydrolase, EC 3.2.2.1, 3.2.2.7, 3.2.2.8
   H2O + adenosine <-> adenine + beta-D-ribose  (intracellular)
   Genes: EpC_06640

Subsystem: Purine metabolism